AGORA2 Streptococcus agalactiae GB00555: Vitamin A metabolism
Organism: Streptococcus agalactiae GB00555
4 reactions and 6 genes.

1. Retinol Dehydrogenase (All-Trans) (RDH1), EC 1.1.1.1, 1.1.1.105
   Nicotinamide adenine dinucleotide + All-trans-Retinol ⇌ proton + Nicotinamide adenine dinucleotide - reduced + All-trans-Retinal  (cytosol)
   Genes: SAG0328_RS113030 or SAG0328_RS113025 or QOR44_RS07990

2. Retinol Isomerase (11-Cis) (RETI1), EC 5.2.1.7
   All-trans-Retinol ⇌ 11-cis-retinol  (cytosol)
   Genes: tpiA

3. Long-Chain-Alcohol O-Fatty-Acyltransferase (HMR_6671), EC 2.3.1.75, 2.3.1.76, 2.3.1.135
   Palmitoyl-CoA (n-C16:0CoA) + 11-cis-retinol ⇌ 11-Cis-Retinyl-Palmitate + Coenzyme A  (cytosol)
   Genes: SAG0328_RS115305 or WP_032455489.1

4. Acyl-CoA:retinol O-acyltransferase (RTNLAT)
   Acyl coenzyme A + All-trans-Retinol ⇌ Retinyl Ester + Coenzyme A + proton  (cytosol)
   Genes: WP_032455489.1 or SAG0328_RS115305